AGORA2 Acinetobacter guillouiae CIP 63 46: Exchange/demand reaction
Organism: Acinetobacter guillouiae CIP 63 46
126 reactions and 106 genes.

1. Demand for ATP, Cytosolic (DM_atp_c_)
   ATP + H2O => ADP + H+ + phosphate  (cytosol)
   MetaNetX MNXR892

2. DNA replication (dreplication)
   => DNA replication  (cytosol)
   Genes: F981_RS05245 and unknown gene and F981_RS02380 and F981_RS14790 and F981_RS04795 and F981_RS09235 and F981_RS18235 and unknown gene and (F981_RS11665 or F981_RS04810) and F981_RS00605 and F981_RS21860 and unknown gene and F981_RS18245 and F981_RS04805 and F981_RS14795 and unknown genes and F981_RS13745 and F981_RS20340 and F981_RS03785 and F981_RS04090 and F981_RS21075 and (F981_RS05940 or F981_RS04440)

3. Protein biosynthesis (pbiosynthesis)
   => Protein biosynthesis  (cytosol)
   Genes: F981_RS21440 and F981_RS21475 and F981_RS21485 and F981_RS17665 and F981_RS21445 and F981_RS21460 and F981_RS18500 and F981_RS21520 and F981_RS21400 and F981_RS04685 and F981_RS01140 and unknown gene and F981_RS05395 and F981_RS15445 and F981_RS21500 and F981_RS03010 and F981_RS13925 and F981_RS12440 and F981_RS02775 and F981_RS10105 and F981_RS21515 and F981_RS21535 and F981_RS04815 and F981_RS04610 and F981_RS21950 and F981_RS08810 and F981_RS15340 and F981_RS01145 and F981_RS21415 and F981_RS21510 and F981_RS00995 and F981_RS21410 and F981_RS21525 and F981_RS13950 and F981_RS03530 and F981_RS21450 and F981_RS15250 and unknown gene and F981_RS21455 and F981_RS21405 and F981_RS02325 and F981_RS15255 and F981_RS21420 and F981_RS15290 and F981_RS21875 and F981_RS21430 and F981_RS05405 and F981_RS02330 and F981_RS15295 and F981_RS05400 and F981_RS17065 and F981_RS21490 and F981_RS02770 and F981_RS16210 and F981_RS14970 and F981_RS14015 and F981_RS03525 and F981_RS21470 and F981_RS09585 and F981_RS21465 and F981_RS03535 and F981_RS04775 and F981_RS02995 and F981_RS21480 and F981_RS15215 and (F981_RS10330 or F981_RS21205) and F981_RS21495 and F981_RS13945 and F981_RS17060 and F981_RS01150 and F981_RS21435 and F981_RS01000 and F981_RS21425 and F981_RS20995 and F981_RS20705 and F981_RS18030 and F981_RS14965

4. RNA transcription (rtranscription)
   => RNA transcription  (cytosol)
   Genes: F981_RS04820 and unknown gene and F981_RS00120 and F981_RS03520 and unknown gene and F981_RS13860 and F981_RS03135 and unknown gene and F981_RS21530 and F981_RS02245 and F981_RS03000 and F981_RS00255 and F981_RS03515

Boundary reactions, cytosol, leaves the system: 4-Hydroxy-benzyl alcohol; 5-deoxyribose; 5-Methylthio-D-ribose.

Boundary reactions, extracellular space, both ways: meso-2,6-Diaminoheptanedioate; 2-Hydroxyphenylacetate; 4-Aminobutanoate; 7-Aminoclonazepam; L-cysteate(1-); Acetate; Acetoacetate; Acetaldehyde; Adenine; 2-Oxoglutarate; D-alanine; L-alanyl-L-aspartate; L-alanyl-L-glutamine; L-alanyl-L-glutamate; L-alanylglycine; L-alanyl-L-histidine; L-alanyl-L-leucine; L-alanyl-L-threonine; 7-Amino Nitrozepam; L-arginine; L-aspartate; (R)-3-hydroxybutyrate; Butyrate; butanesulfonate; calcium(2+); Cadmium; L-cysteinylglycine; Chloramphenicol; Choline; Citrate; Chloride; Carbon dioxide; Co2+; cytosine; Cu2+; L-cysteine; Clonazepam; ethanesulfonate; Ethanol; Fe2+; Fe3+; Ferrichrome; Fumarate; glycolaldehyde; L-glutamate; Glycine; Glycyl-L-asparagine; Glycyl-L-aspartate; glycine betaine; Gly-Cys; Glycyl-L-glutamine; Glycyl-L-glutamate; Glycylleucine; Glycyl-L-methionine; Glycylphenylalanine; Glycylproline; Glycyl-L-tyrosine; proton; Water; Hydrogen sulfide; Hexadecanoate (n-C16:0); hexanesulfonate; Hg2+; Hypoxanthine; L-isoleucine; Isethionic acid; potassium; D-lactate; L-lactate; L-leucine; L-lysine; L-malate; Maltose; Maltohexaose; maltotriose; D-Methionine; L-methionine; L-methionyl-L-alanine; L-methionine-R-sulfoxide; L-Methionine Sulfoxide; magnesium; Mn2+; 3-(n-Morpholino)Propanesulfonic Acid; Menaquinone 7; methanesulfonate; Sodium; Nitrosochloramphenicol; Ammonium; Nitrite; Nitrate; Nitrazepam, Benzalin, Neozepam; O2; octadecanoate (n-C18:0); Ornithine; oxalate(2-); Lead; L-phenylalanine; Protoheme; hydrogenphosphate; Diphosphate; L-proline; D-serine; L-serine; sulfate; Spermidine; Succinate; sulfoacetate; Taurine; L-tryptophan; thiosulfate(2-); tetradecanoate (n-C14:0); L-tyrosine; uracil; L-valine; Xanthine; aldehydo-D-xylose; Zinc.

Boundary reactions, cytosol, both ways: Produced biomass; Peptidoglycan polymer (n-1 subunits).

Genes: F981_RS05245, F981_RS02380, F981_RS14790, F981_RS04795, F981_RS09235, F981_RS18235, F981_RS11665, F981_RS04810, F981_RS00605, F981_RS21860, F981_RS18245, F981_RS04805, F981_RS14795, F981_RS13745, F981_RS20340, F981_RS03785, F981_RS04090, F981_RS21075, F981_RS05940, F981_RS04440, F981_RS21440, F981_RS21475, F981_RS21485, F981_RS17665, F981_RS21445, F981_RS21460, F981_RS18500, F981_RS21520, F981_RS21400, F981_RS04685, F981_RS01140, F981_RS05395, F981_RS15445, F981_RS21500, F981_RS03010, F981_RS13925, F981_RS12440, F981_RS02775, F981_RS10105, F981_RS21515, F981_RS21535, F981_RS04815, F981_RS04610, F981_RS21950, F981_RS08810, F981_RS15340, F981_RS01145, F981_RS21415, F981_RS21510, F981_RS00995, F981_RS21410, F981_RS21525, F981_RS13950, F981_RS03530, F981_RS21450, F981_RS15250, F981_RS21455, F981_RS21405, F981_RS02325, F981_RS15255, F981_RS21420, F981_RS15290, F981_RS21875, F981_RS21430, F981_RS05405, F981_RS02330, F981_RS15295, F981_RS05400, F981_RS17065, F981_RS21490, F981_RS02770, F981_RS16210, F981_RS14970, F981_RS14015, F981_RS03525, F981_RS21470, F981_RS09585, F981_RS21465, F981_RS03535, F981_RS04775, F981_RS02995, F981_RS21480, F981_RS15215, F981_RS10330, F981_RS21205, F981_RS21495, F981_RS13945, F981_RS17060, F981_RS01150, F981_RS21435, F981_RS01000, F981_RS21425, F981_RS20995, F981_RS20705, F981_RS18030, F981_RS14965, F981_RS04820, F981_RS00120, F981_RS03520, F981_RS13860, F981_RS03135, F981_RS21530, F981_RS02245, F981_RS03000, F981_RS00255, F981_RS03515